Thiamine metabolism in an organism or community that the file does not name
Subsystem of Bradyrhizobium_SEED_model (jplfaria/play), a genome-scale metabolic model of an organism or community that the file does not name. It holds 4 reactions.
The model file names no subsystems; reactions are grouped by the subsystem or pathway that their identifiers have in BiGG, VMH, KEGG or MetaCyc, so a group may be only a fragment of its pathway.

- H+ + Glyceraldehyde3-phosphate + Pyruvate -> CO2 + 1-deoxy-D-xylulose5-phosphate in the cytosol_0. 1-Deoxy-D-xylulose-5-phosphate pyruvate-lyase (carboxylating) (EC 2.2.1.7), encoded by unknown gene.
- H+ + ADP + 4-Methyl-5--2-phosphoethyl-thiazole -> ATP + 4-Methyl-5--2-hydroxyethyl-thiazole in the cytosol_0. ATP:4-methyl-5-(2-hydroxyethyl)-thiazole 2-phosphotransferase (EC 2.7.1.50), encoded by unknown gene.
- 4-Methyl-5--2-hydroxyethyl-thiazole + H+ + Toxopyrimidine -> Thiamin + H2O in the cytosol_0. Thiamin hydrolase (EC 3.5.99.2), encoded by unknown gene.
- ATP + Thiamin -> TPP + AMP + H+ in the cytosol_0. ATP thiamine diphosphotransferase (EC 2.7.6.2), encoded by unknown gene.